Arginine and proline metabolism in Ruminococcus gauvreauii DSM 19829
Subsystem of . (ModelSEED/MicrobiomeNotebooks), a genome-scale metabolic model of Ruminococcus gauvreauii DSM 19829. It holds 22 reactions and 28 genes.
The model file names no subsystems; reactions are grouped by the subsystem or pathway that their identifiers have in BiGG, VMH, KEGG or MetaCyc, so a group may be only a fragment of its pathway.

1. N2-Acetyl-L-ornithine:2-oxoglutarate aminotransferase, EC 2.6.1.11
   2-Oxoglutarate + N-Acetylornithine <-> L-Glutamate + 2-Acetamido-5-oxopentanoate  (cytosol)
   Genes: DBGIOG_13370

2. ATP:L-glutamate 5-phosphotransferase, EC 2.7.2.11
   ATP + L-Glutamate -> ADP + L-Glutamyl 5-phosphate  (cytosol)
   Genes: DBGIOG_19230

3. L-glutamate-5-semialdehyde:NADP+ 5-oxidoreductase (phosphorylating), EC 1.2.1.41
   NADPH + H+ + L-Glutamyl 5-phosphate -> NADP + Phosphate + L-Glutamate5-semialdehyde  (cytosol)
   Genes: DBGIOG_19215

4. L-glutamate 5-semialdehyde dehydratase (spontaneous)
   L-Glutamate5-semialdehyde -> H2O + H+ + 1-Pyrroline-5-carboxylate  (cytosol)

5. L-Proline:NADP+ 5-oxidoreductase, EC 1.5.1.2
   NADP + L-Proline <-> NADPH + 2 H+ + 1-Pyrroline-5-carboxylate  (cytosol)
   Genes: DBGIOG_06100

6. L-Proline:NAD+ 5-oxidoreductase, EC 1.5.1.2
   NAD + L-Proline <-> NADH + 2 H+ + 1-Pyrroline-5-carboxylate  (cytosol)
   Genes: DBGIOG_06100

7. Acetyl-CoA:L-glutamate N-acetyltransferase, EC 2.3.1.1
   Acetyl-CoA + L-Glutamate -> CoA + H+ + N-Acetyl-L-glutamate  (cytosol)
   Genes: DBGIOG_13360 or DBGIOG_04220 or DBGIOG_06640 or DBGIOG_06915 or DBGIOG_15415

8. N2-Acetyl-L-ornithine:L-glutamate N-acetyltransferase, EC 2.3.1.35
   L-Glutamate + N-Acetylornithine <-> Ornithine + N-Acetyl-L-glutamate  (cytosol)
   Genes: DBGIOG_13360

9. N2-Acetyl-L-ornithine amidohydrolase, EC 3.5.1.14, 3.5.1.16
   H2O + N-Acetylornithine <-> Acetate + Ornithine  (cytosol)
   Genes: DBGIOG_01925

10. N-acetyl-L-citrulline amidohydrolase, EC 3.5.1.16
   H2O + N-Acetyl-L-citrulline <-> Acetate + Citrulline  (cytosol)
   Genes: DBGIOG_01925

11. Carbamoyl-phosphate:L-ornithine carbamoyltransferase, EC 2.1.3.3
   Ornithine + Carbamoylphosphate -> Phosphate + H+ + Citrulline  (cytosol)
   Genes: DBGIOG_09780

12. ATP:N-acetyl-L-glutamate 5-phosphotransferase, EC 2.7.2.8
   ATP + N-Acetyl-L-glutamate <-> ADP + n-acetylglutamyl-phosphate  (cytosol)
   Genes: DBGIOG_13365 or DBGIOG_13365

13. N-acetyl-L-glutamate-5-semialdehyde:NADP+ 5-oxidoreductase (phosphrylating), EC 1.2.1.38
   NADPH + H+ + n-acetylglutamyl-phosphate -> NADP + Phosphate + 2-Acetamido-5-oxopentanoate  (cytosol)
   Genes: DBGIOG_13355

14. 4-Guanidinobutanamide amidohydrolase, EC 3.5.1.4
   H2O + 4-Guanidinobutanamide -> NH3 + 4-Guanidinobutanoate  (cytosol)
   Genes: DBGIOG_09520

15. L-arginine carboxy-lyase (agmatine-forming), EC 4.1.1.19
   L-Arginine + H+ -> CO2 + Agmatine  (cytosol)
   Genes: DBGIOG_02410 or DBGIOG_03650

16. Agmatine iminohydrolase, EC 3.5.3.12
   H2O + Agmatine -> NH3 + N-Carbamoylputrescine  (cytosol)
   Genes: DBGIOG_03630

17. N-Carbamoylputrescine amidohydrolase, EC 3.5.1.53
   H2O + 2 H+ + N-Carbamoylputrescine -> CO2 + NH3 + Putrescine  (cytosol)
   Genes: DBGIOG_03625

18. carboxyspermidine:NADP+ oxidoreductase, EC 1.5.1.-, 1.5.1.43
   NADPH + H+ + Putrescine + L-Aspartate4-semialdehyde <-> H2O + NADP + (2S)-2-amino-5-[(3-aminopropyl)amino]pentanoate  (cytosol)
   Genes: DBGIOG_03640

19. carboxyspermidine carboxy-lyase (spermidine-forming), EC 4.1.1.-, 4.1.1.96
   H+ + (2S)-2-amino-5-[(3-aminopropyl)amino]pentanoate -> CO2 + Spermidine  (cytosol)
   Genes: DBGIOG_03635

20. 4-Aminobutyraldehyde:NAD+ oxidoreductase, EC 1.2.1.3
   H2O + NADP + 4-Aminobutanal -> NADPH + 2 H+ + GABA  (cytosol)
   Genes: DBGIOG_07515 or DBGIOG_08360 or DBGIOG_10980 or DBGIOG_12055 or DBGIOG_12070 or DBGIOG_14960 or DBGIOG_17970 or DBGIOG_17975

21. 4-aminobutanal:NAD+ 1-oxidoreductase, EC 1.2.1.-, 1.2.1.19, 1.2.1.3
   H2O + NAD + 4-Aminobutanal -> NADH + 2 H+ + GABA  (cytosol)
   Genes: DBGIOG_07515 or DBGIOG_08360 or DBGIOG_10980 or DBGIOG_12055 or DBGIOG_12070 or DBGIOG_14960 or DBGIOG_17970 or DBGIOG_17975

22. rxn05129
   Phosphocreatine -> Phosphate + Creatinine  (cytosol)

Genes: DBGIOG_19230, DBGIOG_13360, DBGIOG_04220, DBGIOG_06640, DBGIOG_06915, DBGIOG_15415, DBGIOG_13370, DBGIOG_09520, DBGIOG_02410, DBGIOG_03650, DBGIOG_13365, DBGIOG_06100, DBGIOG_01925, DBGIOG_03625, DBGIOG_07515, DBGIOG_08360, DBGIOG_10980, DBGIOG_12055, DBGIOG_12070, DBGIOG_14960, DBGIOG_17970, DBGIOG_17975, DBGIOG_19215, DBGIOG_13355, DBGIOG_03630, DBGIOG_09780, DBGIOG_03635, DBGIOG_03640